Histidine metabolism in Escherichia coli Xuzhou21
Subsystem of AGORA2 Escherichia coli Xuzhou21, a genome-scale metabolic model of Escherichia coli Xuzhou21, version 2.01. It holds 13 reactions and 10 genes.

- ATP + 5-Phospho-alpha-D-ribose 1-diphosphate -> Diphosphate + 1-(5-Phosphoribosyl)-ATP in the cytosol. ATP phosphoribosyltransferase (EC 2.4.2.17), encoded by 741093.3.2795_1.peg.
- H2O + 1-(5-Phosphoribosyl)-ATP -> H+ + Diphosphate + 1-(5-Phosphoribosyl)-AMP in the cytosol. phosphoribosyl-ATP pyrophosphatase (EC 3.6.1.31), encoded by 741093.3.2802_5_4.peg.
- H2O + 1-(5-Phosphoribosyl)-AMP -> 1-(5-Phosphoribosyl)-5-[(5-phosphoribosylamino)methylideneamino]imidazole-4-carboxamide in the cytosol. phosphoribosyl-AMP cyclohydrolase (EC 3.5.4.19), encoded by 741093.3.2802_5_4.peg.
- 1-(5-Phosphoribosyl)-5-[(5-phosphoribosylamino)methylideneamino]imidazole-4-carboxamide <-> 5-[(5-phospho-1-deoxyribulos-1-ylamino)methylideneamino]-1-(5-phosphoribosyl)imidazole-4-carboxamide in the cytosol. 1-(5-phosphoribosyl)-5-[(5-phosphoribosylamino)methylideneamino)imidazole-4-carboxamide isomerase (EC 5.3.1.16), encoded by 741093.3.2800_6.peg.
- L-glutamine + 5-[(5-phospho-1-deoxyribulos-1-ylamino)methylideneamino]-1-(5-phosphoribosyl)imidazole-4-carboxamide -> 5-Amino-1-(5-Phospho-D-ribosyl)imidazole-4-carboxamide + D-erythro-1-(Imidazol-4-yl)glycerol 3-phosphate + L-glutamate + H+ in the cytosol. Imidazole-glycerol-3-phosphate synthase (EC 2.4.2.-), encoded by 741093.3.2799_7.peg.
- D-erythro-1-(Imidazol-4-yl)glycerol 3-phosphate -> H2O + 3-(Imidazol-4-yl)-2-oxopropyl phosphate in the cytosol. imidazoleglycerol-phosphate dehydratase (EC 4.2.1.19), encoded by 741093.3.2798_11_8.peg.
- 2-Oxoglutarate + L-Histidinol phosphate <-> L-glutamate + 3-(Imidazol-4-yl)-2-oxopropyl phosphate in the cytosol. Histidinol-phosphate aminotransferase (EC 2.6.1.9), encoded by 741093.3.2797_9.peg.
- H2O + L-Histidinol phosphate -> L-Histidinol + phosphate in the cytosol. histidinol-phosphatase (EC 3.1.3.15), encoded by 741093.3.2798_11_8.peg.
- H2O + L-Histidinol + 2 NAD+ -> 3 H+ + L-histidine + 2 NADH in the cytosol. histidinol dehydrogenase (EC 1.1.1.23), encoded by 741093.3.2796_15.peg.
- L-histidine -> Ammonium + Urocanate in the cytosol. Histidase (EC 4.3.1.3), encoded by CDCO157_RS28795.
- L-Histidinol + NAD+ <-> H+ + L-Histidinal + NADH in the cytosol. L-histidinol:NAD+ oxidoreductase, encoded by CDCO157_RS14140.
- H2O + L-Histidinal + NAD+ -> 2 H+ + L-histidine + NADH in the cytosol. L-histidinal:NAD+ oxidoreductase, encoded by CDCO157_RS14140.
- H2O + Indole-3-acetamide -> indole-3-acetate + Ammonium in the cytosol. iad[c] amidohydrolase (EC 3.5.1.4), encoded by CDCO157_RS01285.

Genes: 741093.3.2795_1.peg, CDCO157_RS28795, 741093.3.2796_15.peg, CDCO157_RS14140, 741093.3.2798_11_8.peg, 741093.3.2797_9.peg, 741093.3.2799_7.peg, CDCO157_RS01285, 741093.3.2802_5_4.peg, 741093.3.2800_6.peg